Lactobacillus kefiranofaciens subsp. kefirgranum DSM 10550 = JCM 8572 (Tjmoutinho/Lactobacillus): Retinol metabolism
Organism: Lactobacillus kefiranofaciens subsp. kefirgranum DSM 10550 = JCM 8572
4 reactions and 5 genes.
The model file names no subsystems; reactions are grouped by the subsystem or pathway that their identifiers have in BiGG, VMH, KEGG or MetaCyc, so a group may be only a fragment of its pathway.

1. Palmitoyl-CoA:retinol O-acyltransferase (rxn01701_c), EC 2.3.1.76
   Palmitoyl-CoA + Retinol <-> CoA + Retinol palmitate  (cytosol)
   Genes: 1423828_._4_._peg_._311

2. Acyl-CoA:retinol O-acyltransferase (rxn06160_c), EC 2.3.1.76
   Retinol + Acyl-CoA <-> CoA + H+ + Retinyl ester  (cytosol)
   Genes: 1423828_._4_._peg_._311

3. Retinol:NAD+ oxidoreductase (rxn01530_c), EC 1.1.1.1, 1.1.1.105
   NAD + Retinol <-> NADH + H+ + Retinal  (cytosol)
   Genes: 1423828_._4_._peg_._1297 or 1423828_._4_._peg_._1611 or 1423828_._4_._peg_._1890 or 1423828_._4_._peg_._1977

4. Palmitoyl-CoA:retinol O-acyltransferase (rxn11892_c), EC 2.3.1.76
   Palmitoyl-CoA + 11-cis-Retinol <-> CoA + 11-cis-Retinyl palmitate  (cytosol)
   Genes: 1423828_._4_._peg_._311

Genes: 1423828_._4_._peg_._311, 1423828_._4_._peg_._1297, 1423828_._4_._peg_._1611, 1423828_._4_._peg_._1890, 1423828_._4_._peg_._1977